A KEGG organism pathway
Organism: Asaia platycodi JCM 25414
The steps and any description are KEGG's general ones. This genome's genes are matched to them by orthology.
Only part of this genome's gene assignments is listed here.

Reactions:
* alpha-D-Glucosamine 1-phosphate => N-Acetyl-alpha-D-glucosamine 1-phosphate. Acetyl-CoA + alpha-D-Glucosamine 1-phosphate <=> CoA + N-Acetyl-alpha-D-glucosamine 1-phosphate (R05332, EC 2.3.1.157). Catalysed by bifunctional UDP-N-acetylglucosamine pyrophosphorylase / glucosamine-1-phosphate N-acetyltransferase: glmU (JCM25414A_21610).
* N-Acetyl-alpha-D-glucosamine 1-phosphate => UDP-N-acetyl-alpha-D-glucosamine. UTP + N-Acetyl-alpha-D-glucosamine 1-phosphate <=> Diphosphate + UDP-N-acetyl-alpha-D-glucosamine (R00416, EC 2.7.7.23). Catalysed by bifunctional UDP-N-acetylglucosamine pyrophosphorylase / glucosamine-1-phosphate N-acetyltransferase: glmU.
* alpha-D-Glucose 6-phosphate => D-Glucose 1-phosphate. D-Glucose 1-phosphate <=> alpha-D-Glucose 6-phosphate (R00959, EC 5.4.2.2). Catalysed by phosphoglucomutase: pgm (JCM25414A_10020).

The pathway described above: Biosynthesis of nucleotide sugars - Asaia platycodi JCM 25414
KEGG pathway aply01250
Class: Pathway map
